Cardiolipin Biosynthesis CL(11:0/i-13:0/20:0/i-24:0) (SMP0614089)

Organism: Rattus norvegicus
Category: Metabolite Pathway / Metabolic
Propagated by homology from SMP0187286

Description:
Cardiolipin (CL) is an important component of the inner mitochondrial membrane where it constitutes about 20% of the total lipid composition. It is essential for the optimal function of numerous enzymes that are involved in mitochondrial energy metabolism (Wikipedia). Cardiolipin biosynthesis occurs mainly in the mitochondria, but there also exists an alternative synthesis route for CDP-diacylglycerol that takes place in the endoplasmic reticulum. This second route may supplement this pathway. All membrane-localized enzymes are coloured dark green in the image. First, dihydroxyacetone phosphate (or glycerone phosphate) from glycolysis is used by the cytosolic enzyme glycerol-3-phosphate dehydrogenase [NAD(+)] to synthesize sn-glycerol 3-phosphate. Second, the mitochondrial outer membrane enzyme glycerol-3-phosphate acyltransferase esterifies an acyl-group to the sn-1 position of sn-glycerol 3-phosphate to form 1-acyl-sn-glycerol 3-phosphate (lysophosphatidic acid or LPA). Third, the enzyme 1-acyl-sn-glycerol-3-phosphate acyltransferase converts LPA into phosphatidic acid (PA or 1,2-diacyl-sn-glycerol 3-phosphate) by esterifying an acyl-group to the sn-2 position of the glycerol backbone. PA is then transferred to the inner mitochondrial membrane to continue cardiolipin synthesis. Fourth, magnesium-dependent phosphatidate cytidylyltransferase catalyzes the conversion of PA into CDP-diacylglycerol. Fifth, CDP-diacylglycerol--glycerol-3-phosphate 3-phosphatidyltransferase synthesizes phosphatidylglycerophosphate (PGP). Sixth, phosphatidylglycerophosphatase and protein-tyrosine phosphatase dephosphorylates PGP to form phosphatidylglycerol (PG). Last, cardiolipin synthase catalyzes the synthesis of cardiolipin by transferring a phosphatidyl group from a second CDP-diacylglycerol to PG. It requires a divalent metal cation cofactor.

References:
PMID 15057822, PMID 22673903, PMID 15489334, PMID 15632090